One subsystem of Path2Models BMID000000140693, a genome-scale metabolic model of Roseiflexus sp. (strain RS-1): 7 reactions and 22 genes.
The model assigns no subsystems; reactions are grouped by the KEGG pathway of their KEGG reaction, so a group may be only a fragment of its pathway. Arrows are two-way because the pipeline did not curate directions.

- H(+) + beta-D-glucose 6-phosphate(2-) + ADP <=> ATP + D-glucopyranose in the intracellular. ATP:D-glucose 6-phosphotransferase (EC 2.7.1.1, 2.7.1.2), encoded by RoseRS_0099 or RoseRS_2512 or RoseRS_3170.
- beta-D-glucose 6-phosphate(2-) <=> 1D-myo-inositol 3-phosphate(2-) in the intracellular. 1D-myo-inositol-3-phosphate lyase (isomerizing) (EC 5.5.1.4), encoded by RoseRS_0382 or MetaCyc_GH5Z_384_MONOMER.
- H2O + 1D-myo-inositol 3-phosphate(2-) <=> myo-inositol + phosphate in the intracellular. 1D-myo-Inositol 3-phosphate phosphohydrolase (EC 3.1.3.25), encoded by RoseRS_1153 or RoseRS_3316 or MetaCyc_GH5Z_3358_MONOMER or MetaCyc_GH5Z_1171_MONOMER or MetaCyc_GH5Z_3746_MONOMER.
- H(+) + dTDP-4-dehydro-6-deoxy-L-mannose(2-) + NADPH <=> NADP(+) + dTDP-6-deoxy-beta-L-mannose in the intracellular. dTDP-6-deoxy-L-talose:NADP+ 4-oxidoreductase (EC 1.1.1.133, 1.1.1.134), encoded by RoseRS_1416 or RoseRS_4601 or MetaCyc_GH5Z_4655_MONOMER or MetaCyc_GH5Z_1435_MONOMER.
- dTDP-4-dehydro-6-deoxy-L-mannose(2-) <=> dTDP-4-dehydro-6-deoxy-alpha-D-glucose in the intracellular. dTDP-4-dehydro-6-deoxy-D-glucose 3,5-epimerase (EC 5.1.3.13), encoded by RoseRS_4097 or MetaCyc_GH5Z_4148_MONOMER.
- H2O + dTDP-4-dehydro-6-deoxy-alpha-D-glucose <=> dTDP-alpha-D-glucose in the intracellular. dTDPglucose 4,6-hydro-lyase (EC 4.2.1.46), encoded by RoseRS_1611 or RoseRS_3579 or MetaCyc_GH5Z_1633_MONOMER.
- H(+) + diphosphate(3-) + dTDP-alpha-D-glucose <=> H(+) + dTTP(3-) + alpha-D-glucose 1-phosphate(2-) in the intracellular. dTTP:alpha-D-glucose-1-phosphate thymidylyltransferase (EC 2.7.7.24, 2.7.7.33), encoded by RoseRS_0881 or RoseRS_4128 or MetaCyc_GH5Z_4180_MONOMER.

Subsystem: Streptomycin biosynthesis